Transport, solvent extrusion in an organism or community that the file does not name
Subsystem of SRR9222296.asm1 (Gibbons-Lab/2021_microbiome_course_data), a genome-scale metabolic model of an organism or community that the file does not name. It holds 3 reactions and 1 gene.
The model file names no subsystems; reactions are grouped by the subsystem or pathway that their identifiers have in BiGG, VMH, KEGG or MetaCyc, so a group may be only a fragment of its pathway.

- ATP [cytosol] + Chloramphenicol [cytosol] + H2O [cytosol] -> ADP [cytosol] + Chloramphenicol [extracellular space] + H+ [cytosol] + Phosphate [cytosol]. Chloramphenicol extrusion via ABC system, encoded by k79_94_18.
- H+ [periplasm] + Indole 3 acetate [cytosol] -> H+ [cytosol] + Indole 3 acetate [periplasm]. Indole 3 acetic acid export  periplasm, no gene assigned.
- ATP [cytosol] + H2O [cytosol] + Phenylethyl alcohol [cytosol] -> ADP [cytosol] + H+ [cytosol] + Phenylethyl alcohol [extracellular space] + Phosphate [cytosol]. Phenylethanol extrusiont via ABC system, encoded by k79_94_18.